One subsystem of EMBL GEMs Streptococcus sobrinus DSM 20742 ATCC 33478, a genome-scale metabolic model of Streptococcus sobrinus DSM 20742 ATCC 33478: 3 reactions.
The model file names no subsystems; reactions are grouped by the subsystem or pathway that their identifiers have in BiGG, VMH, KEGG or MetaCyc, so a group may be only a fragment of its pathway.

- ATP + 9 CoA + 7 FAD + 8 H2O + 8 NAD+ + Octadecenoate (n-C18:1) → 9 Acetyl-CoA + AMP + 7 FADH2 + 8 H+ + 8 NADH + Diphosphate in the cytosol. FAO10, no gene assigned.
- ATP + 9 CoA + 8 FAD + 8 H2O + 8 NAD+ + Octadecanoate (n-C18:0) → 9 Acetyl-CoA + AMP + 8 FADH2 + 8 H+ + 8 NADH + Diphosphate in the cytosol. Fatty acid oxidation (octadecanoate), no gene assigned.
- 3 H+ + Malonyl-CoA + 2 NADPH + Octadecanoate (n-C18:0) → CO2 + CoA + H2O + 2 NADP+ + Arachidic acid in the cytosol. FAS200, no gene assigned.

Subsystem: Fatty Acid Metabolism